Pathway: Nitrogen metabolism - Burkholderia pseudomallei BPC006
KEGG pathway bpq00910
Organism: Burkholderia pseudomallei BPC006 (Prokaryotes > Bacteria > Betaproteobacteria > Burkholderia)
Genes are placed on KEGG's reference pathway by orthology. The organism may not use every step.
Only part of this genome's gene assignments is listed here.
Class: Metabolism > Energy metabolism

[Dissimilatory nitrate reduction, nitrate => ammonia (module M00530, complete in this genome)]
Step 1: Nitrate => Nitrite. Nitrite + Acceptor + H2O <=> Nitrate + Reduced acceptor (R00798, EC 1.7.99.-). Catalysed by nitrate reductase / nitrite oxidoreductase, alpha subunit: BPC006_I2724, BPC006_II1547; nitrate reductase / nitrite oxidoreductase, beta subunit: BPC006_I2725, BPC006_II1546; nitrate reductase gamma subunit: BPC006_I2727, BPC006_II1544. Alternatively: Nitrate + Hydroquinone <=> Nitrite + Quinone + H2O (R09497, EC 1.7.5.1). Catalysed by nitrate reductase / nitrite oxidoreductase, alpha subunit: BPC006_I2724, BPC006_II1547; nitrate reductase / nitrite oxidoreductase, beta subunit: BPC006_I2725, BPC006_II1546; nitrate reductase gamma subunit: BPC006_I2727, BPC006_II1544.
Step 2: Nitrite => Ammonia. Reaction R00787 or R05712.

[Further reactions]
  Carbamoyl phosphate => Carbamate. ATP + Carbamate <=> ADP + Carbamoyl phosphate (R01395, EC 2.7.2.2). Catalysed by carbamate kinase: BPC006_I2036.
  Ammonia => L-Glutamine. ATP + L-Glutamate + Ammonia <=> ADP + Orthophosphate + L-Glutamine (R00253, EC 6.3.1.2). Catalysed by glutamine synthetase: BPC006_I2733, BPC006_I2754, BPC006_II0681.
  L-Glutamate <=> Ammonia. L-Glutamate + NAD+ + H2O <=> 2-Oxoglutarate + Ammonia + NADH + H+ (R00243, EC 1.4.1.3). Catalysed by glutamate dehydrogenase (NAD(P)+): BPC006_I3482.
  L-Glutamate <=> Ammonia. L-Glutamate + NADP+ + H2O <=> 2-Oxoglutarate + Ammonia + NADPH + H+ (R00248, EC 1.4.1.13, 1.4.1.3). Catalysed by glutamate dehydrogenase (NAD(P)+): BPC006_I3482; glutamate synthase (NADPH) large chain: BPC006_I3798.
  L-Glutamine => L-Glutamate. 2 L-Glutamate + NADP+ <=> L-Glutamine + 2-Oxoglutarate + NADPH + H+ (R00114, EC 1.4.1.13). Catalysed by glutamate synthase (NADPH) large chain: BPC006_I3798.
  CO2 => HCO3-. HCO3- + H+ <=> CO2 + H2O (R10092, EC 4.2.1.1). Catalysed by carbonic anhydrase: BPC006_I1333.
  HCO3- + Cyanate => Carbamate. Cyanate + H+ + HCO3- <=> CO2 + Carbamate (R03546, EC 4.2.1.104). Catalysed by cyanate lyase: BPC006_I3511.

[Other genes on the map]
  BPC006_II1542: major facilitator family transporter [K02575]

[Modules complete in this genome]
  Dissimilatory nitrate reduction, nitrate => ammonia (M00530)
